One subsystem of AGORA2 Salmonella enterica subsp enterica serovar Enteritidis str SL909, a genome-scale metabolic model of Salmonella enterica subsp enterica serovar Enteritidis str SL909, version 2.01: 203 reactions and 68 genes (part 2 of 2).

- H+ + Phosphatidylserine (14-methyl-hexadecanoyl, anteiso-C17) → CO2 + Phosphatidylethanolamine (14-methyl-hexadecanoyl, anteiso-C17) in the cytosol. anteisoheptadecanoyl-phosphatidylserine decarboxylase (EC 4.1.1.65), encoded by SEEEL909_RS40815. MetaNetX MNXR28690.
- Glycerol 3-phosphate + H+ + fa1coa,Iso-C14:0 CoA Isotetradecanoyl-CoA → 1-isotetradecanoyl-sn-glycerol 3-phosphate (12-methyl-tridecanoyl, iso-C14) + CoA in the cytosol. isotetradecanoyl-glycerol-3-phosphate O-acyltransferase (EC 2.3.1.15), encoded by (WP_001272784.1 or SEEEL909_RS40280) or (SEEEL909_RS31540 and SEEEL909_RS35335). MetaNetX MNXR28664.
- 1-isotetradecanoyl-sn-glycerol 3-phosphate (12-methyl-tridecanoyl, iso-C14) + fa1coa,Iso-C14:0 CoA Isotetradecanoyl-CoA → CoA + H+ + 1,2-diisotetradecanoyl-sn-glycerol 3-phosphate (12-methyl-tridecanoyl, iso-C14) in the cytosol. isotetradecanoyl-1-acylglycerol-3-phosphate O-acyltransferase (EC 2.3.1.51), encoded by WP_000965730.1 or SEEEL909_RS35500. MetaNetX MNXR28673.
- CTP + H+ + 1,2-diisotetradecanoyl-sn-glycerol 3-phosphate (12-methyl-tridecanoyl, iso-C14) → CDP-1,2-diisotetradecanoylglycerol (12-methyl-tridecanoyl, iso-C14) + Diphosphate in the cytosol. isotetradecanoyl-phosphatidate cytidylyltransferase (EC 2.7.7.41), encoded by WP_000922422.1 or SEEEL909_RS25760. MetaNetX MNXR80503.
- CDP-1,2-diisotetradecanoylglycerol (12-methyl-tridecanoyl, iso-C14) + Glycerol 3-phosphate → CMP + H+ + Phosphatidylglycerophosphate (12-methyltridecanoyl, iso-C14) in the cytosol. isotetradecanoyl-CDPdiacylglycerolsn-glycerol-3-phosphate 3-phosphatidyltransferase (EC 2.7.8.5), encoded by WP_001160192.1 or SEEEL909_RS35145. MetaNetX MNXR28718.
- H2O + Phosphatidylglycerophosphate (12-methyltridecanoyl, iso-C14) → Phosphatidylglycerol (12-methyltridecanoyl, iso-C14) + phosphate in the cytosol. isotetradecanoyl-Phosphatidylglycerophosphate phosphohydrolase (EC 3.1.3.27), encoded by (WP_000154063.1 or SEEEL909_RS45065) or (SEEEL909_RS30075 or WP_000948651.1). MetaNetX MNXR28724.
- CDP-1,2-diisotetradecanoylglycerol (12-methyl-tridecanoyl, iso-C14) + L-serine → CMP + H+ + Phosphatidylserine (12-methyl-tridecanoyl, iso-C14) in the cytosol. isotetradecanoyl-CDPdiacylglycerol-serine O-phosphatidyltransferase (EC 2.7.8.8), encoded by SEEEL909_RS38455. MetaNetX MNXR28685.
- H+ + Phosphatidylserine (12-methyl-tridecanoyl, iso-C14) → CO2 + Phosphatidylethanolamine (12-methyl-tridecanoyl, iso-C14) in the cytosol. isotetradecanoyl-phosphatidylserine decarboxylase (EC 4.1.1.65), encoded by SEEEL909_RS40815. MetaNetX MNXR28691.
- Glycerol 3-phosphate + H+ + fa3coa,Iso-C15:0 CoA Isopentadecanoyl-CoA → 1-isopentadecanoyl-sn-glycerol 3-phosphate (13-methyl-tetradecanoyl, iso-C15) + CoA in the cytosol. isopentadecanoyl-glycerol-3-phosphate O-acyltransferase (EC 2.3.1.15), encoded by (SEEEL909_RS40280 or WP_001272784.1) or (SEEEL909_RS31540 and SEEEL909_RS35335). MetaNetX MNXR28665.
- 1-isopentadecanoyl-sn-glycerol 3-phosphate (13-methyl-tetradecanoyl, iso-C15) + fa3coa,Iso-C15:0 CoA Isopentadecanoyl-CoA → CoA + H+ + 1,2-diisopentadecanoyl-sn-glycerol 3-phosphate (13-methyl-tetradecanoyl, iso-C15) in the cytosol. isopentadecanoyl-1-acylglycerol-3-phosphate O-acyltransferase (EC 2.3.1.51), encoded by SEEEL909_RS35500 or WP_000965730.1. MetaNetX MNXR28674.
- CTP + H+ + 1,2-diisopentadecanoyl-sn-glycerol 3-phosphate (13-methyl-tetradecanoyl, iso-C15) → CDP-1,2-diisopentadecanoylglycerol (13-methyl-tetradecanoyl, iso-C15) + Diphosphate in the cytosol. isopentadecanoyl-phosphatidate cytidylyltransferase (EC 2.7.7.41), encoded by SEEEL909_RS25760 or WP_000922422.1. MetaNetX MNXR80504.
- CDP-1,2-diisopentadecanoylglycerol (13-methyl-tetradecanoyl, iso-C15) + Glycerol 3-phosphate → CMP + H+ + Phosphatidylglycerophosphate (13-methyltetradecanoyl, iso-C15) in the cytosol. isopentadecanoyl-CDPdiacylglycerolsn-glycerol-3-phosphate 3-phosphatidyltransferase (EC 2.7.8.5), encoded by WP_001160192.1 or SEEEL909_RS35145. MetaNetX MNXR28719.
- H2O + Phosphatidylglycerophosphate (13-methyltetradecanoyl, iso-C15) → Phosphatidylglycerol (13-methyltetradecanoyl, iso-C15) + phosphate in the cytosol. isopentadecanoyl-Phosphatidylglycerophosphate phosphohydrolase (EC 3.1.3.27), encoded by (SEEEL909_RS45065 or WP_000154063.1) or (WP_000948651.1 or SEEEL909_RS30075). MetaNetX MNXR28725.
- CDP-1,2-diisopentadecanoylglycerol (13-methyl-tetradecanoyl, iso-C15) + L-serine → CMP + H+ + Phosphatidylserine (13-methyl-tetradecanoyl, iso-C15) in the cytosol. isopentadecanoyl-CDPdiacylglycerol-serine O-phosphatidyltransferase (EC 2.7.8.8), encoded by SEEEL909_RS38455. MetaNetX MNXR28686.
- H+ + Phosphatidylserine (13-methyl-tetradecanoyl, iso-C15) → CO2 + Phosphatidylethanolamine (13-methyl-tetradecanoyl, iso-C15) in the cytosol. isopentadecanoyl-phosphatidylserine decarboxylase (EC 4.1.1.65), encoded by SEEEL909_RS40815. MetaNetX MNXR28692.
- Glycerol 3-phosphate + H+ + fa6coa,Iso-C16:0 CoA Isohexadecanoyl-CoA → 1-isohexadecanoyl-sn-glycerol 3-phosphate (14-methyl-pentadecanoyl, iso-C16) + CoA in the cytosol. isohexadecanoyl-glycerol-3-phosphate O-acyltransferase (EC 2.3.1.15), encoded by (SEEEL909_RS40280 or WP_001272784.1) or (SEEEL909_RS35335 and SEEEL909_RS31540). MetaNetX MNXR28667.
- 1-isohexadecanoyl-sn-glycerol 3-phosphate (14-methyl-pentadecanoyl, iso-C16) + fa6coa,Iso-C16:0 CoA Isohexadecanoyl-CoA → CoA + H+ + 1,2-diisohexadecanoyl-sn-glycerol 3-phosphate (14-methyl-pentadecanoyl, iso-C16) in the cytosol. isohexadecanoyl-1-acylglycerol-3-phosphate O-acyltransferase (EC 2.3.1.51), encoded by WP_000965730.1 or SEEEL909_RS35500. MetaNetX MNXR28676.
- CTP + H+ + 1,2-diisohexadecanoyl-sn-glycerol 3-phosphate (14-methyl-pentadecanoyl, iso-C16) → CDP-1,2-diisohexadecanoylglycerol (14-methyl-pentadecanoyl, iso-C16) + Diphosphate in the cytosol. isohexadecanoyl-phosphatidate cytidylyltransferase (EC 2.7.7.41), encoded by WP_000922422.1 or SEEEL909_RS25760. MetaNetX MNXR80506.
- CDP-1,2-diisohexadecanoylglycerol (14-methyl-pentadecanoyl, iso-C16) + Glycerol 3-phosphate → CMP + H+ + Phosphatidylglycerophosphate (14-methylpentadecanoyl, iso-C16) in the cytosol. isohexadecanoyl-CDPdiacylglycerolsn-glycerol-3-phosphate 3-phosphatidyltransferase (EC 2.7.8.5), encoded by WP_001160192.1 or SEEEL909_RS35145. MetaNetX MNXR28721.
- H2O + Phosphatidylglycerophosphate (14-methylpentadecanoyl, iso-C16) → Phosphatidylglycerol (14-methylpentadecanoyl, iso-C16) + phosphate in the cytosol. isohexadecanoyl-Phosphatidylglycerophosphate phosphohydrolase (EC 3.1.3.27), encoded by (SEEEL909_RS45065 or WP_000154063.1) or (WP_000948651.1 or SEEEL909_RS30075). MetaNetX MNXR28727.
- CDP-1,2-diisohexadecanoylglycerol (14-methyl-pentadecanoyl, iso-C16) + L-serine → CMP + H+ + Phosphatidylserine (14-methyl-pentadecanoyl, iso-C16) in the cytosol. isohexadecanoyl-CDPdiacylglycerol-serine O-phosphatidyltransferase (EC 2.7.8.8), encoded by SEEEL909_RS38455. MetaNetX MNXR28688.
- H+ + Phosphatidylserine (14-methyl-pentadecanoyl, iso-C16) → CO2 + Phosphatidylethanolamine (14-methyl-pentadecanoyl, iso-C16) in the cytosol. isohexadecanoyl-phosphatidylserine decarboxylase (EC 4.1.1.65), encoded by SEEEL909_RS40815. MetaNetX MNXR28694.
- Glycerol 3-phosphate + fa11coa, Iso-C17:0 CoA Isoheptadecanoyl-CoA → 1-isoheptadecanoyl-sn-glycerol 3-phosphate (15-methyl-hexadecanoyl, iso-C17) + CoA in the cytosol. isoheptadecanoyl-glycerol-3-phosphate O-acyltransferase (EC 2.3.1.15), encoded by (WP_001272784.1 or SEEEL909_RS40280) or (SEEEL909_RS35335 and SEEEL909_RS31540). MetaNetX MNXR28662.
- 1-isoheptadecanoyl-sn-glycerol 3-phosphate (15-methyl-hexadecanoyl, iso-C17) + fa11coa, Iso-C17:0 CoA Isoheptadecanoyl-CoA → CoA + 1,2-diisoheptadecanoyl-sn-glycerol 3-phosphate (15-methyl-hexadecanoyl, iso-C17) in the cytosol. isoheptadecanoyl-1-acylglycerol-3-phosphate O-acyltransferase (EC 2.3.1.51), encoded by WP_000965730.1 or SEEEL909_RS35500. MetaNetX MNXR28672.
- CTP + H+ + 1,2-diisoheptadecanoyl-sn-glycerol 3-phosphate (15-methyl-hexadecanoyl, iso-C17) → CDP-1,2-diisoheptadecanoylglycerol (15-methyl-hexadecanoyl, iso-C17) + Diphosphate in the cytosol. isoheptadecanoyl-phosphatidate cytidylyltransferase (EC 2.7.7.41), encoded by SEEEL909_RS25760 or WP_000922422.1. MetaNetX MNXR80501.
- CDP-1,2-diisoheptadecanoylglycerol (15-methyl-hexadecanoyl, iso-C17) + Glycerol 3-phosphate → CMP + H+ + Phosphatidylglycerophosphate (15-methyl-hexadecanoyl, iso-C17) in the cytosol. isoheptadecanoyl-CDPdiacylglycerolsn-glycerol-3-phosphate 3-phosphatidyltransferase (EC 2.7.8.5), encoded by SEEEL909_RS35145 or WP_001160192.1. MetaNetX MNXR28716.
- H2O + Phosphatidylglycerophosphate (15-methyl-hexadecanoyl, iso-C17) → Phosphatidylglycerol (15-methyl-hexadecanoyl, iso-C17) + phosphate in the cytosol. isoheptadecanoyl-Phosphatidylglycerophosphate phosphohydrolase (EC 3.1.3.27), encoded by (WP_000154063.1 or SEEEL909_RS45065) or (WP_000948651.1 or SEEEL909_RS30075). MetaNetX MNXR28722.
- CDP-1,2-diisoheptadecanoylglycerol (15-methyl-hexadecanoyl, iso-C17) + L-serine → CMP + H+ + Phosphatidylserine (15-methyl-hexadecanoyl, iso-C17) in the cytosol. isoheptadecanoyl-CDPdiacylglycerol-serine O-phosphatidyltransferase (EC 2.7.8.8), encoded by SEEEL909_RS38455. MetaNetX MNXR28683.
- H+ + Phosphatidylserine (15-methyl-hexadecanoyl, iso-C17) → CO2 + Phosphatidylethanolamine (15-methyl-hexadecanoyl, iso-C17) in the cytosol. isoheptadecanoyl-phosphatidylserine decarboxylase (EC 4.1.1.65), encoded by SEEEL909_RS40815. MetaNetX MNXR28689.
- Glycerol 3-phosphate + NAD+ ⇌ Dihydroxyacetone phosphate + H+ + NADH in the cytosol. Glycerol-3-Phosphate Dehydrogenase (NAD) (EC 1.1.1.94), encoded by SEEEL909_RS41225 or SEEEL909_RS41225. MetaNetX MNXR2438.
- Dihydroxyacetone phosphate + H2O → glycerone + phosphate in the cytosol. Alkaline Phosphatase (EC 3.1.3.1), encoded by WP_000217902.1 or WP_000985570.1. MetaNetX MNXR662.
- Acyl coenzyme A + Dihydroxyacetone phosphate ⇌ 1-acylglycerone 3-phosphate(2-) + CoA + H+ in the cytosol. Acyl-CoA:glycerone-phosphate O-acyltransferase, encoded by SEEEL909_RS40105 or WP_001122767.1.
- Glycerol 3-phosphate + NADP+ → Dihydroxyacetone phosphate + H+ + NADPH in the cytosol. glycerol-3-phosphate dehydrogenase (NADP) (EC 1.1.1.94), encoded by SEEEL909_RS41225 or SEEEL909_RS41225. Rhea 11099; KEGG R00844; MetaNetX MNXR99877.
- Glycerol 3-phosphate + Ubiquinone-8 → Dihydroxyacetone phosphate + Ubiquinol-8 in the cytosol. glycerol-3-phosphate dehydrogenase (ubiquinone-8) (EC 1.1.99.5), encoded by WP_000448179.1. MetaNetX MNXR69074.
- Glycerol 3-phosphate + Menaquinone 8 → Dihydroxyacetone phosphate + Menaquinol 8 in the cytosol. glycerol-3-phosphate dehydrogenase (menaquinone-8) (EC 1.1.99.5), encoded by SEEEL909_RS42100 or (SEEEL909_RS27670 and (WP_000667146.1 or SEEEL909_RS27665)). MetaNetX MNXR26706.
- 2-Demethylmenaquinone 8 + Glycerol 3-phosphate → 2-Demethylmenaquinol 8 + Dihydroxyacetone phosphate in the cytosol. glycerol-3-phosphate dehydrogenase (demethylmenaquinone-8) (EC 1.1.99.5), encoded by SEEEL909_RS42100 or (SEEEL909_RS27670 and (SEEEL909_RS27665 or WP_000667146.1)). MetaNetX MNXR69075.
- FAD + Glycerol 3-phosphate → Dihydroxyacetone phosphate + FADH2 in the cytosol. glycerol 3 phosphate dehydrogenase FAD irreversible, encoded by (SEEEL909_RS27665 or WP_000667146.1) or SEEEL909_RS42100 or SEEEL909_RS27670 or WP_000448179.1.
- CDP-1,2-ditetradecanoylglycerol + L-serine → CMP + H+ + phosphatidylserine (ditetradecanoyl, n-C14:0) in the cytosol. Phosphatidylserine syntase (n-C14:0) (EC 2.7.8.8), encoded by SEEEL909_RS38455. MetaNetX MNXR69813.
- H+ + phosphatidylserine (ditetradecanoyl, n-C14:0) → CO2 + phosphatidylethanolamine (ditetradecanoyl, n-C14:0) in the cytosol. Phosphatidylserine decarboxylase (n-C14:0) (EC 4.1.1.65), encoded by SEEEL909_RS40815. MetaNetX MNXR69802.
- N-Acyl-L-amino acid + H2O ⇌ R total + H+ + L-2-Amino acid in the cytosol. N-Acyl-L-amino-acid amidohydrolase, encoded by WP_001277825.1.
- ATP + CoA + Pimelate → AMP + Pimeloyl-CoA + Diphosphate in the cytosol. 6-carboxyhexanoate-CoA ligase (EC 6.2.1.14), no gene assigned. MetaNetX MNXR1141.
- 1,2-Diacyl-sn-glycerol (didodecanoyl, n-C12:0) + ATP → ADP + H+ + 1,2-didodecanoyl-sn-glycerol 3-phosphate in the cytosol. diacylglycerol kinase (n-C12:0) (EC 2.7.1.107), encoded by SEEEL909_RS40285 or WP_000002900.1. MetaNetX MNXR94179.
- 1,2-Diacyl-sn-glycerol (ditetradecanoyl, n-C14:0) + ATP → ADP + H+ + 1,2-ditetradecanoyl-sn-glycerol 3-phosphate in the cytosol. diacylglycerol kinase (n-C14:0) (EC 2.7.1.107), encoded by WP_000002900.1 or SEEEL909_RS40285. MetaNetX MNXR94180.
- 1,2-Diacyl-sn-glycerol (ditetradec-7-enoyl, n-C14:1) + ATP → ADP + H+ + 1,2-ditetradec-7-enoyl-sn-glycerol 3-phosphate in the cytosol. diacylglycerol kinase (n-C14:1) (EC 2.7.1.107), encoded by WP_000002900.1 or SEEEL909_RS40285. MetaNetX MNXR94181.
- 1,2-Diacyl-sn-glycerol (dihexadecanoyl, n-C16:0) + ATP → ADP + H+ + 1,2-dihexadecanoyl-sn-glycerol 3-phosphate in the cytosol. diacylglycerol kinase (n-C16:0) (EC 2.7.1.107), encoded by WP_000002900.1 or SEEEL909_RS40285. MetaNetX MNXR82117.
- 1,2-Diacyl-sn-glycerol (dihexadec-9-enoyl, n-C16:1) + ATP → ADP + H+ + 1,2-dihexadec-9-enoyl-sn-glycerol 3-phosphate in the cytosol. diacylglycerol kinase (n-C16:1) (EC 2.7.1.107), encoded by WP_000002900.1 or SEEEL909_RS40285. MetaNetX MNXR94182.
- 1,2-Diacyl-sn-glycerol (dioctadecanoyl, n-C18:0) + ATP → ADP + H+ + 1,2-dioctadecanoyl-sn-glycerol 3-phosphate in the cytosol. diacylglycerol kinase (n-C18:0) (EC 2.7.1.107), encoded by WP_000002900.1 or SEEEL909_RS40285. MetaNetX MNXR94183.
- 1,2-Diacyl-sn-glycerol (dioctadec-11-enoyl, n-C18:1) + ATP → ADP + H+ + 1,2-dioctadec-11-enoyl-sn-glycerol 3-phosphate in the cytosol. diacylglycerol kinase (n-C18:1) (EC 2.7.1.107), encoded by SEEEL909_RS40285 or WP_000002900.1. MetaNetX MNXR94184.
- (2-Aminoethyl)phosphonate + CTP + H+ → CMP-2-aminoethylphosphonate + Diphosphate in the cytosol. Ethanolamine-Phosphate Cytidylyltransferase (EC 2.7.7.14), encoded by SEEEL909_RS46125.
- sn-Glycero-3-phosphocholine + H2O → Choline + Glycerol 3-phosphate + H+ in the cytosol. Glycerophosphodiester Phosphodiesterase (Glycerophosphocholine) (EC 3.1.4.2, 3.1.4.46), encoded by (WP_000073555.1 or WP_000858952.1 or SEEEL909_RS41970) or SEEEL909_RS27680. Rhea 16064; KEGG R01030; MetaNetX MNXR100410.
- Choline + NADP+ ⇌ betaine aldehyde + H+ + NADPH in the cytosol. Choline dehydrogenase (NADP), encoded by WP_000152558.1 or WP_000864924.1 or SEEEL909_RS25335 or SEEEL909_RS29885 or WP_000645184.1 or SEEEL909_RS30890.
- cholesterol + Phosphatidylcholine → lysophosphatidylcholine + cholesterol ester in the cytosol. Phosphatidylcholine:Sterol O-Acyltransferase (EC 2.3.1.43), encoded by WP_000118943.1 or SEEEL909_RS27985. Rhea 21207; KEGG R02114.
- 2-Acyl-Sn-Glycero-3-Phosphocholine ⇌ lysophosphatidylcholine in the cytosol. Lysolecithin 2,3-acylmutase, encoded by SEEEL909_RS43760 or WP_000071169.1.
- 1,2-Dianteisoheptadecanoyl-sn-glycerol + ATP → ADP + H+ + 1,2-dianteisoheptadecanoyl-sn-glycerol 3-phosphate (14-methyl-hexadecanoyl, anteiso-C17) in the cytosol. anteisoheptadecanoyl-Diacylglycerol kinase (EC 2.7.1.107), encoded by WP_000002900.1 or SEEEL909_RS40285. MetaNetX MNXR28711.
- 1,2-Dianteisopentadecanoyl-sn-glycerol + ATP → ADP + H+ + 1,2-dianteisopentadecanoyl-sn-glycerol 3-phosphate (12-methyl-tetradecanoyl, anteiso-C15) in the cytosol. anteisopentadecanoyl-Diacylglycerol kinase (EC 2.7.1.107), encoded by SEEEL909_RS40285 or WP_000002900.1. MetaNetX MNXR28714.
- 1,2-Diisoheptadecanoyl-sn-glycerol + ATP → ADP + H+ + 1,2-diisoheptadecanoyl-sn-glycerol 3-phosphate (15-methyl-hexadecanoyl, iso-C17) in the cytosol. isoheptadecanoyl-Diacylglycerol kinase (EC 2.7.1.107), encoded by WP_000002900.1 or SEEEL909_RS40285. MetaNetX MNXR28710.
- 1,2-Diisohexadecanoyl-sn-glycerol + ATP → ADP + H+ + 1,2-diisohexadecanoyl-sn-glycerol 3-phosphate (14-methyl-pentadecanoyl, iso-C16) in the cytosol. isohexadecanoyl-Diacylglycerol kinase (EC 2.7.1.107), encoded by WP_000002900.1 or SEEEL909_RS40285. MetaNetX MNXR28715.
- 1,2-Diisopentadecanoyl-sn-glycerol + ATP → ADP + H+ + 1,2-diisopentadecanoyl-sn-glycerol 3-phosphate (13-methyl-tetradecanoyl, iso-C15) in the cytosol. isopentadecanoyl-Diacylglycerol kinase (EC 2.7.1.107), encoded by WP_000002900.1 or SEEEL909_RS40285. MetaNetX MNXR28713.
- 1,2-Diisotetradecanoyl-sn-glycerol + ATP → ADP + H+ + 1,2-diisotetradecanoyl-sn-glycerol 3-phosphate (12-methyl-tridecanoyl, iso-C14) in the cytosol. isotetradecanoyl-Diacylglycerol kinase (EC 2.7.1.107), encoded by WP_000002900.1 or SEEEL909_RS40285. MetaNetX MNXR28712.
- 1-Acyl-sn-glycero-3-phosphoethanolamine (n-C12:0) + H2O → laurate + sn-Glycero-3-phosphoethanolamine + H+ in the cytosol. Lysophospholipase L1 (2-acylglycerophosphoethanolamine, n-C12:0) (EC 3.1.1.5), encoded by SEEEL909_RS24565 or WP_000487682.1. MetaNetX MNXR94194.
- sn-Glycero-3-phosphoethanolamine + H2O → Ethanolamine + Glycerol 3-phosphate + H+ in the cytosol. Glycerophosphodiester phosphodiesterase (Glycerophosphoethanolamine) (EC 3.1.4.46), encoded by (SEEEL909_RS41970 or WP_000858952.1 or WP_000073555.1) or SEEEL909_RS27680. MetaNetX MNXR2803.
- 1-Acyl-sn-glycero-3-phosphoethanolamine (n-C14:0) + H2O → sn-Glycero-3-phosphoethanolamine + H+ + tetradecanoate (n-C14:0) in the cytosol. Lysophospholipase L1 (2-acylglycerophosphoethanolamine, n-C14:0) (EC 3.1.1.5), encoded by SEEEL909_RS24565 or WP_000487682.1. MetaNetX MNXR3277.
- 1-Acyl-sn-glycero-3-phosphoethanolamine (n-C14:1) + H2O → sn-Glycero-3-phosphoethanolamine + H+ + tetradecenoate (n-C14:1) in the cytosol. Lysophospholipase L1 (2-acylglycerophosphoethanolamine, n-C14:1) (EC 3.1.1.5), encoded by WP_000487682.1 or SEEEL909_RS24565. MetaNetX MNXR94195.
- 1-Acyl-sn-glycero-3-phosphoethanolamine (n-C16:0) + H2O → sn-Glycero-3-phosphoethanolamine + H+ + Hexadecanoate (n-C16:0) in the cytosol. Lysophospholipase L1 (2-acylglycerophosphoethanolamine, n-C16:0) (EC 3.1.1.5), encoded by SEEEL909_RS24565 or WP_000487682.1. MetaNetX MNXR3279.
- 1-Acyl-sn-glycero-3-phosphoethanolamine (n-C16:1) + H2O → sn-Glycero-3-phosphoethanolamine + H+ + Hexadecenoate (n-C16:1) in the cytosol. Lysophospholipase L1 (2-acylglycerophosphoethanolamine, n-C16:1) (EC 3.1.1.5), encoded by WP_000487682.1 or SEEEL909_RS24565. MetaNetX MNXR94196.
- 1-Acyl-sn-glycero-3-phosphoethanolamine (n-C18:0) + H2O → sn-Glycero-3-phosphoethanolamine + H+ + octadecanoate (n-C18:0) in the cytosol. Lysophospholipase L1 (2-acylglycerophosphoethanolamine, n-C18:0) (EC 3.1.1.5), encoded by SEEEL909_RS24565 or WP_000487682.1. MetaNetX MNXR80382.
- 1-Acyl-sn-glycero-3-phosphoethanolamine (n-C18:1) + H2O → sn-Glycero-3-phosphoethanolamine + H+ + octadecenoate (n-C18:1) in the cytosol. Lysophospholipase L1 (2-acylglycerophosphoethanolamine, n-C18:1) (EC 3.1.1.5), encoded by SEEEL909_RS24565 or WP_000487682.1. MetaNetX MNXR80383.
- 1-Acyl-sn-glycero-3-phosphoglycerol (n-C12:0) + H2O → laurate + Glycerophosphoglycerol + H+ in the cytosol. Lysophospholipase L1 (2-acylglycerophosphoglycerol, n-C12:0) (EC 3.1.1.5), encoded by SEEEL909_RS24565 or WP_000487682.1. MetaNetX MNXR94197.
- Glycerophosphoglycerol + H2O → Glycerol 3-phosphate + Glycerol + H+ in the cytosol. Glycerophosphodiester phosphodiesterase (Glycerophosphoglycerol) (EC 3.1.4.46), encoded by (WP_000858952.1 or WP_000073555.1 or SEEEL909_RS41970) or SEEEL909_RS27680. MetaNetX MNXR69183.
- 1-Acyl-sn-glycero-3-phosphoglycerol (n-C14:0) + H2O → Glycerophosphoglycerol + H+ + tetradecanoate (n-C14:0) in the cytosol. Lysophospholipase L1 (2-acylglycerophosphoglycerol, n-C14:0) (EC 3.1.1.5), encoded by SEEEL909_RS24565 or WP_000487682.1. MetaNetX MNXR94198.
- 1-Acyl-sn-glycero-3-phosphoglycerol (n-C14:1) + H2O → Glycerophosphoglycerol + H+ + tetradecenoate (n-C14:1) in the cytosol. Lysophospholipase L1 (2-acylglycerophosphoglycerol, n-C14:1) (EC 3.1.1.5), encoded by WP_000487682.1 or SEEEL909_RS24565. MetaNetX MNXR94199.
- 1-Acyl-sn-glycero-3-phosphoglycerol (n-C16:0) + H2O → Glycerophosphoglycerol + H+ + Hexadecanoate (n-C16:0) in the cytosol. Lysophospholipase L1 (2-acylglycerophosphoglycerol, n-C16:0) (EC 3.1.1.5), encoded by WP_000487682.1 or SEEEL909_RS24565. MetaNetX MNXR94200.
- 1-Acyl-sn-glycero-3-phosphoglycerol (n-C16:1) + H2O → Glycerophosphoglycerol + H+ + Hexadecenoate (n-C16:1) in the cytosol. Lysophospholipase L1 (2-acylglycerophosphoglycerol, n-C16:1) (EC 3.1.1.5), encoded by WP_000487682.1 or SEEEL909_RS24565. MetaNetX MNXR94201.
- 1-Acyl-sn-glycero-3-phosphoglycerol (n-C18:0) + H2O → Glycerophosphoglycerol + H+ + octadecanoate (n-C18:0) in the cytosol. Lysophospholipase L1 (2-acylglycerophosphoglycerol, n-C18:0) (EC 3.1.1.5), encoded by WP_000487682.1 or SEEEL909_RS24565. MetaNetX MNXR94202.
- 1-Acyl-sn-glycero-3-phosphoglycerol (n-C18:1) + H2O → Glycerophosphoglycerol + H+ + octadecenoate (n-C18:1) in the cytosol. Lysophospholipase L1 (2-acylglycerophosphoglycerol, n-C18:1) (EC 3.1.1.5), encoded by WP_000487682.1 or SEEEL909_RS24565. MetaNetX MNXR69346.
- 2-dodecanoyl-sn-glycerol 3-phosphate + H2O → laurate + Glycerol 3-phosphate + 2 H+ in the cytosol. Lysophospholipase L2 (2-acylglycerophosphotidate, n-C12:0) (EC 3.1.1.5), encoded by SEEEL909_RS24565 or WP_000487682.1. MetaNetX MNXR69347.
- 2-tetradecanoyl-sn-glycerol 3-phosphate + H2O → Glycerol 3-phosphate + 2 H+ + tetradecanoate (n-C14:0) in the cytosol. Lysophospholipase L2 (2-acylglycerophosphotidate, n-C14:0) (EC 3.1.1.5), encoded by WP_000487682.1 or SEEEL909_RS24565. MetaNetX MNXR69348.
- 2-tetradec-7-enoyl-sn-glycerol 3-phosphate + H2O → Glycerol 3-phosphate + 2 H+ + tetradecenoate (n-C14:1) in the cytosol. Lysophospholipase L2 (2-acylglycerophosphotidate, n-C14:1) (EC 3.1.1.5), encoded by SEEEL909_RS24565 or WP_000487682.1. MetaNetX MNXR69349.
- 2-hexadecanoyl-sn-glycerol 3-phosphate + H2O → Glycerol 3-phosphate + 2 H+ + Hexadecanoate (n-C16:0) in the cytosol. Lysophospholipase L2 (2-acylglycerophosphotidate, n-C16:0) (EC 3.1.1.5), encoded by SEEEL909_RS24565 or WP_000487682.1. MetaNetX MNXR83224.
- 2-hexadec-9-enoyl-sn-glycerol 3-phosphate + H2O → Glycerol 3-phosphate + 2 H+ + Hexadecenoate (n-C16:1) in the cytosol. Lysophospholipase L2 (2-acylglycerophosphotidate, n-C16:1) (EC 3.1.1.5), encoded by WP_000487682.1 or SEEEL909_RS24565. MetaNetX MNXR80385.
- 2-octadecanoyl-sn-glycerol 3-phosphate + H2O → Glycerol 3-phosphate + 2 H+ + octadecanoate (n-C18:0) in the cytosol. Lysophospholipase L2 (2-acylglycerophosphotidate, n-C18:0) (EC 3.1.1.5), encoded by WP_000487682.1 or SEEEL909_RS24565. MetaNetX MNXR83225.
- 2-octadec-11-enoyl-sn-glycerol 3-phosphate + H2O → Glycerol 3-phosphate + 2 H+ + octadecenoate (n-C18:1) in the cytosol. Lysophospholipase L2 (2-acylglycerophosphotidate, n-C18:1) (EC 3.1.1.5), encoded by WP_000487682.1 or SEEEL909_RS24565. MetaNetX MNXR69352.
- 2-Acyl-sn-glycero-3-phosphoethanolamine (n-C12:0) + H2O → laurate + sn-Glycero-3-phosphoethanolamine + H+ in the cytosol. Lysophospholipase L2 (2-acylglycerophosphoethanolamine, n-C12:0) (EC 3.1.1.5), encoded by SEEEL909_RS24565 or WP_000487682.1. MetaNetX MNXR94217.
- 2-Acyl-sn-glycero-3-phosphoethanolamine (n-C14:0) + H2O → sn-Glycero-3-phosphoethanolamine + H+ + tetradecanoate (n-C14:0) in the cytosol. Lysophospholipase L2 (2-acylglycerophosphoethanolamine, n-C14:0) (EC 3.1.1.5), encoded by WP_000487682.1 or SEEEL909_RS24565. MetaNetX MNXR3312.
- 2-Acyl-sn-glycero-3-phosphoethanolamine (n-C14:1) + H2O → sn-Glycero-3-phosphoethanolamine + H+ + tetradecenoate (n-C14:1) in the cytosol. Lysophospholipase L2 (2-acylglycerophosphoethanolamine, n-C14:1) (EC 3.1.1.5), encoded by WP_000487682.1 or SEEEL909_RS24565. MetaNetX MNXR94218.
- 2-Acyl-sn-glycero-3-phosphoethanolamine (n-C16:0) + H2O → sn-Glycero-3-phosphoethanolamine + H+ + Hexadecanoate (n-C16:0) in the cytosol. Lysophospholipase L2 (2-acylglycerophosphoethanolamine, n-C16:0) (EC 3.1.1.5), encoded by WP_000487682.1 or SEEEL909_RS24565. MetaNetX MNXR69370.
- 2-Acyl-sn-glycero-3-phosphoethanolamine (n-C16:1) + H2O → sn-Glycero-3-phosphoethanolamine + H+ + Hexadecenoate (n-C16:1) in the cytosol. Lysophospholipase L2 (2-acylglycerophosphoethanolamine, n-C16:1) (EC 3.1.1.5), encoded by WP_000487682.1 or SEEEL909_RS24565. MetaNetX MNXR94219.
- 2-Acyl-sn-glycero-3-phosphoethanolamine (n-C18:0) + H2O → sn-Glycero-3-phosphoethanolamine + H+ + octadecanoate (n-C18:0) in the cytosol. Lysophospholipase L2 (2-acylglycerophosphoethanolamine, n-C18:0) (EC 3.1.1.5), encoded by SEEEL909_RS24565 or WP_000487682.1. MetaNetX MNXR69371.
- 2-Acyl-sn-glycero-3-phosphoethanolamine (n-C18:1) + H2O → sn-Glycero-3-phosphoethanolamine + H+ + octadecenoate (n-C18:1) in the cytosol. Lysophospholipase L2 (2-acylglycerophosphoethanolamine, n-C18:1) (EC 3.1.1.5), encoded by WP_000487682.1 or SEEEL909_RS24565. MetaNetX MNXR94220.
- 2-Acyl-sn-glycero-3-phosphoglycerol (n-C12:0) + H2O → laurate + Glycerophosphoglycerol + H+ in the cytosol. Lysophospholipase L2 (2-acylglycerophosphoglycerol, n-C12:0) (EC 3.1.1.5), encoded by WP_000487682.1 or SEEEL909_RS24565. MetaNetX MNXR94221.
- 2-Acyl-sn-glycero-3-phosphoglycerol (n-C14:0) + H2O → Glycerophosphoglycerol + H+ + tetradecanoate (n-C14:0) in the cytosol. Lysophospholipase L2 (2-acylglycerophosphoglycerol, n-C14:0) (EC 3.1.1.5), encoded by WP_000487682.1 or SEEEL909_RS24565. MetaNetX MNXR94222.
- 2-Acyl-sn-glycero-3-phosphoglycerol (n-C14:1) + H2O → Glycerophosphoglycerol + H+ + tetradecenoate (n-C14:1) in the cytosol. Lysophospholipase L2 (2-acylglycerophosphoglycerol, n-C14:1) (EC 3.1.1.5), encoded by WP_000487682.1 or SEEEL909_RS24565. MetaNetX MNXR94223.
- 2-Acyl-sn-glycero-3-phosphoglycerol (n-C16:0) + H2O → Glycerophosphoglycerol + H+ + Hexadecanoate (n-C16:0) in the cytosol. Lysophospholipase L2 (2-acylglycerophosphoglycerol, n-C16:0) (EC 3.1.1.5), encoded by WP_000487682.1 or SEEEL909_RS24565. MetaNetX MNXR94224.
- 2-Acyl-sn-glycero-3-phosphoglycerol (n-C16:1) + H2O → Glycerophosphoglycerol + H+ + Hexadecenoate (n-C16:1) in the cytosol. Lysophospholipase L2 (2-acylglycerophosphoglycerol, n-C16:1) (EC 3.1.1.5), encoded by WP_000487682.1 or SEEEL909_RS24565. MetaNetX MNXR94225.
- 2-Acyl-sn-glycero-3-phosphoglycerol (n-C18:0) + H2O → Glycerophosphoglycerol + H+ + octadecanoate (n-C18:0) in the cytosol. Lysophospholipase L2 (2-acylglycerophosphoglycerol, n-C18:0) (EC 3.1.1.5), encoded by SEEEL909_RS24565 or WP_000487682.1. MetaNetX MNXR94226.
- 2-Acyl-sn-glycero-3-phosphoglycerol (n-C18:1) + H2O → Glycerophosphoglycerol + H+ + octadecenoate (n-C18:1) in the cytosol. Lysophospholipase L2 (2-acylglycerophosphoglycerol, n-C18:1) (EC 3.1.1.5), encoded by WP_000487682.1 or SEEEL909_RS24565. MetaNetX MNXR94227.
- H2O + Serine phosphoethanolamine ⇌ O-phosphonatoethanaminium(1-) + H+ + L-serine in the cytosol. Serine-phosphoethanolamine ethanolaminephosphohydrolase, encoded by SEEEL909_RS35450.
- CTP + O-phosphonatoethanaminium(1-) + H+ → CDP-ethanolamine(1-) + Diphosphate in the cytosol. Phosphoethanolamine Cytidyltransferase (EC 2.7.7.14), encoded by SEEEL909_RS46125. Rhea 24595; KEGG R02038; MetaNetX MNXR102498.
- 1-alkyl 2-acylglycerol + CDP-ethanolamine(1-) + H+ → 1-alkyl 2-acylglycerol 3-phosphoethanolamine + CMP + H2O in the cytosol. Alkyl Acylglycerol Phosphoethanolamine Transferase, encoded by SEEEL909_RS37610 or WP_000964141.1.
- S-Adenosyl-L-methionine + O-phosphonatoethanaminium(1-) ⇌ N-methylethanolaminium phosphate(1-) + S-Adenosyl-L-homocysteine + H+ in the cytosol. S-Adenosyl-L-Methionine:Ethanolamine-Phosphate N-Methyltransferase (EC 2.1.1.103), encoded by WP_000138962.1. KEGG R02037; MetaNetX MNXR105345.
- N-methylethanolaminium phosphate(1-) + CTP + H+ ⇌ CDP-N-methylethanolamine + Diphosphate in the cytosol. CTP:N-methylethanolamine-phosphate cytidylyltransferase, encoded by WP_000741653.1 or SEEEL909_RS36745.

Subsystem: Glycerophospholipid metabolism